A KEGG organism pathway
Organism: Candidatus Portiera aleyrodidarum TV-BCN (Prokaryotes > Bacteria > other Gammaproteobacteria > Portiera)
The steps and any description are KEGG's general ones. This genome's genes are matched to them by orthology.

## Reaction sequence 1 (genes listed for only part of it)
Step 1: 5-Phospho-alpha-D-ribose 1-diphosphate <=> 1-(5-Phospho-D-ribosyl)-ATP. 1-(5-Phospho-D-ribosyl)-ATP + Diphosphate <=> ATP + 5-Phospho-alpha-D-ribose 1-diphosphate (R01071, EC 2.4.2.17). Catalysed by ATP phosphoribosyltransferase: hisG (PTV_225); ATP phosphoribosyltransferase regulatory subunit: hisZ (PTV_184).
Step 2: 1-(5-Phospho-D-ribosyl)-ATP => Phosphoribosyl-AMP. Reaction R04035. No gene is listed for this step.
Step 3: Phosphoribosyl-AMP => 5-(5-Phospho-D-ribosylaminoformimino)-1-(5-phosphoribosyl)-imidazole-4-carboxamide. Phosphoribosyl-AMP + H2O <=> 5-(5-Phospho-D-ribosylaminoformimino)-1-(5-phosphoribosyl)-imidazole-4-carboxamide (R04037, EC 3.5.4.19). Catalysed by phosphoribosyl-AMP cyclohydrolase: hisI (PTV_056).
Step 4: 5-(5-Phospho-D-ribosylaminoformimino)-1-(5-phosphoribosyl)-imidazole-4-carboxamide <=> N-(5'-Phospho-D-1'-ribulosylformimino)-5-amino-1-(5''-phospho-D-ribosyl)-4-imidazolecarboxamide (R04640, EC 5.3.1.16). Catalysed by phosphoribosylformimino-5-aminoimidazole carboxamide ribotide isomerase: hisA (PTV_300).
Step 5: N-(5'-Phospho-D-1'-ribulosylformimino)-5-amino-1-(5''-phospho-D-ribosyl)-4-imidazolecarboxamide => D-erythro-1-(Imidazol-4-yl)glycerol 3-phosphate. N-(5'-Phospho-D-1'-ribulosylformimino)-5-amino-1-(5''-phospho-D-ribosyl)-4-imidazolecarboxamide + L-Glutamine <=> D-erythro-1-(Imidazol-4-yl)glycerol 3-phosphate + 1-(5'-Phosphoribosyl)-5-amino-4-imidazolecarboxamide + L-Glutamate (R04558, EC 4.3.2.10). Catalysed by imidazole glycerol-phosphate synthase subunit HisF: hisF (PTV_299); imidazole glycerol-phosphate synthase subunit HisH: hisH (PTV_301).
Step 6: D-erythro-1-(Imidazol-4-yl)glycerol 3-phosphate => 3-(Imidazol-4-yl)-2-oxopropyl phosphate. D-erythro-1-(Imidazol-4-yl)glycerol 3-phosphate <=> 3-(Imidazol-4-yl)-2-oxopropyl phosphate + H2O (R03457, EC 4.2.1.19). Catalysed by imidazoleglycerol-phosphate dehydratase: hisB (PTV_302).
Step 7: 3-(Imidazol-4-yl)-2-oxopropyl phosphate <=> L-Histidinol phosphate. L-Histidinol phosphate + 2-Oxoglutarate <=> 3-(Imidazol-4-yl)-2-oxopropyl phosphate + L-Glutamate (R03243, EC 2.6.1.9). Catalysed by histidinol-phosphate aminotransferase: hisC (PTV_298).
Step 8: L-Histidinol phosphate => L-Histidinol. Reaction R03013. No gene is listed for this step.
Step 9: L-Histidinol => L-Histidinal. Reaction R03012. No gene is listed for this step.
Step 10: L-Histidinal => L-Histidine. Reaction R01163. No gene is listed for this step.

Name of this pathway: Histidine metabolism - Candidatus Portiera aleyrodidarum TV-BCN
KEGG pathway plb00340
Class: Metabolism > Amino acid metabolism
